AGORA 1.03 Helicobacter bilis ATCC 43879: Pyrimidine catabolism
Organism: Helicobacter bilis ATCC 43879
5 reactions and 2 genes.

reaction | equation | compartment | EC | gene rule | PMID
DUTPDP: DUTP Diphosphatase | dUTP + H2O → dUMP + H+ + Diphosphate | cytosol | 3.6.1.-, 3.6.1.23, 3.6.1.9 | 613026.4.peg.793 | -
NTD1: 5-Nucleotidase (dUMP) | dUMP + H2O → Deoxyuridine + phosphate | cytosol | 3.1.3.5, 3.1.3.89 | 613026.4.peg.1430 | -
NTD2: 5-Nucleotidase (UMP) | H2O + UMP → phosphate + Uridine | cytosol | 3.1.3.5 | - | -
NTD4: 5-Nucleotidase (CMP) | CMP + H2O → Cytidine + phosphate | cytosol | 3.1.3.5, 3.1.3.91 | - | -
NTD5: 5-Nucleotidase (dTMP) | dTMP + H2O → phosphate + Thymidine | cytosol | 3.1.3.35, 3.1.3.5, 3.1.3.89 | - | -

Genes: 613026.4.peg.793, 613026.4.peg.1430